Tetrahydrobiopterin metabolism in Acinetobacter baumannii AB 1650 8
Subsystem of AGORA2 Acinetobacter baumannii AB 1650 8, a genome-scale metabolic model of Acinetobacter baumannii AB 1650 8, version 2.01. It holds 3 reactions and 3 genes.

- 6,7-dihydrobiopterin + H+ + NADH -> NAD+ + 5,6,7,8-tetrahydrobiopterin in the cytosol. 6, 7-Dihydropteridine Reductase (EC 1.5.1.34), encoded by B746_RS0101750 or B746_RS0118125.
- GTP + H2O -> 7,8-dihydroneopterin 3-triphosphate(4-) + Formate + H+ in the cytosol. GTP Cyclohydrolase I (EC 3.5.4.16), encoded by 1221250.3.3194_1.peg.
- 6,7-dihydrobiopterin + H+ + NADPH -> NADP+ + 5,6,7,8-tetrahydrobiopterin in the cytosol. NADPH:6, 7-Dihydropteridine Oxidoreductase Ec:1.5.1.34, encoded by B746_RS0101750 or B746_RS0118125.